One subsystem of Path2Models BMID000000142163, a genome-scale metabolic model of Turneriella parva (strain ATCC BAA-1111 / DSM 21527 / NCTC 11395 / H): 4 reactions and 2 genes.
The model assigns no subsystems; reactions are grouped by the KEGG pathway of their KEGG reaction, so a group may be only a fragment of its pathway. Arrows are two-way because the pipeline did not curate directions.

reaction | equation | compartment | EC | gene rule | PMID
octanoyl-[acp]:sulfur sulfurtransferase | 2 5'-deoxyadenosine + 2 L-methionine zwitterion + Lipoyl-[acp] <-> 2 S-adenosyl-L-methionine + 2 a sulfur acceptor + octanoyl-[acyl-carrier protein] | intracellular | 2.8.1.8 | Turpa_1384 | -
protein N6-(octanoyl)lysine:sulfur sulfurtransferase | 2 5'-deoxyadenosine + 2 L-methionine zwitterion + a [lipoyl-carrier protein] N6-lipoyl-L-lysine <-> 2 S-adenosyl-L-methionine + Protein N6-(octanoyl)lysine + 2 a sulfur acceptor | intracellular | 2.8.1.8 | Turpa_1384 | -
R07771 | AMP + a [lipoyl-carrier protein] N6-lipoyl-L-lysine <-> lipoyl-AMP(1-) + apoprotein | intracellular | 2.7.7.63 | Turpa_2863 | -
ATP:lipoate adenylyltransferase | H(+) + lipoate + ATP <-> diphosphate(3-) + lipoyl-AMP(1-) | intracellular | 2.7.7.63 | Turpa_2863 | -

Genes: Turpa_1384, Turpa_2863

Subsystem: Lipoic acid metabolism